tRNA charging in an organism or community that the file does not name
Subsystem of PneurophiliaMK1 (maureencarey/paradigm), a genome-scale metabolic model of an organism or community that the file does not name. It holds 20 reactions and 31 genes.
The model file names no subsystems; reactions are grouped by the subsystem or pathway that their identifiers have in BiGG, VMH, KEGG or MetaCyc, so a group may be only a fragment of its pathway.

1. Alanyl-tRNA synthetase, EC 6.1.1.7
   L-Alanine + ATP + TRNA(Ala) -> L-Alanyl-tRNA(Ala) + AMP + Diphosphate  (cytosol)
   Genes: M153_1490006452-t31_1-p1

2. Arginyl-tRNA synthetase, EC 6.1.1.19
   L-Arginine + ATP + TRNA(Arg) -> AMP + L-Arginyl-tRNA(Arg) + Diphosphate  (cytosol)
   Genes: M153_210004843-t31_1-p1

3. Aspartyl-tRNA synthetase, EC 6.1.1.23, 6.1.1.12
   L-Aspartate + ATP + TRNA(Asp) -> AMP + L-Aspartyl-tRNA(Asp) + Diphosphate  (cytosol)
   Genes: M153_9400015697-t31_1-p1

4. Lysyl-tRNA synthetase, EC 6.1.1.6
   ATP + L-Lysine + TRNA(Lys) -> AMP + L-Lysine-tRNA (Lys) + Diphosphate  (cytosol)
   Genes: M153_1100062646-t31_1-p1 or M153_11240003342-t31_1-p1 or M153_12698000833-t31_1-p1 or M153_2289000809-t31_1-p1 or M153_65170001-t31_1-p1 or M153_814000782-t31_1-p1

5. Valyl-tRNA synthetase, EC 6.1.1.9
   ATP + TRNA(Val) + L-Valine -> AMP + Diphosphate + L-Valyl-tRNA(Val)  (cytosol)
   Genes: M153_23820002-t31_1-p1 or M153_27570001651-t31_1-p1

6. Phenylalanyl-tRNA synthetase, EC 6.1.1.20
   ATP + L-Phenylalanine + TRNA(Phe) -> AMP + L-Phenylalanyl-tRNA(Phe) + Diphosphate  (cytosol)
   Genes: (M153_21710002204-t31_1-p1 and M153_29300084-t31_1-p1) or M153_21710002204-t31_1-p1 or M153_29300084-t31_1-p1

7. Seryl-tRNA synthetase (selenocystein), EC 6.1.1.11
   ATP + L-Serine + TRNA(SeCys) -> AMP + Diphosphate + L-Seryl-tRNA(Sec)  (cytosol)
   Genes: M153_15867000729-t31_1-p1

8. Cysteinyl-tRNA synthetase, EC 6.1.1.15, 6.1.1.16
   ATP + L-Cysteine + TRNA(Cys) -> AMP + L-Cysteinyl-tRNA(Cys) + Diphosphate  (cytosol)
   Genes: M153_107720001-t31_1-p1 or M153_3340005162-t31_1-p1

9. Leucyl-tRNA synthetase, EC 6.1.1.4
   ATP + L-Leucine + TRNA(Leu) -> AMP + L-Leucyl-tRNA(Leu) + Diphosphate  (cytosol)
   Genes: M153_107720001-t31_1-p1 or M153_22570001062-t31_1-p1

10. Methionyl-tRNA synthetase, EC 6.1.1.10
   ATP + L-Methionine + TRNA(Met) -> AMP + L-Methionyl-tRNA (Met) + Diphosphate  (cytosol)
   Genes: M153_10008200-t31_1-p1 or M153_107720001-t31_1-p1 or M153_12730001974-t31_1-p1

11. Threonyl-tRNA synthetase, EC 6.1.1.3
   ATP + L-Threonine + TRNA(Thr) -> AMP + Diphosphate + L-Threonyl-tRNA(Thr)  (cytosol)
   Genes: M153_844000203-t31_1-p1

12. Tryptophanyl-tRNA synthetase, EC 6.1.1.2
   ATP + TRNA(Trp) + L-Tryptophan -> AMP + Diphosphate + L-Tryptophanyl-tRNA(Trp)  (cytosol)
   Genes: M153_14718000255-t31_1-p1

13. Asparaginyl-tRNA synthetase, EC 6.1.1.22
   L-Asparagine + ATP + TRNA Asn C10H17O10PR2 -> AMP + L-Asparaginyl-tRNA(Asn) + Diphosphate  (cytosol)
   Genes: M153_15470001139-t31_1-p1

14. Glutaminyl-tRNA synthetase, EC 6.1.1.18
   ATP + L-Glutamine + TRNA(Gln) -> AMP + L-Glutaminyl-tRNA(Gln) + Diphosphate  (cytosol)
   Genes: M153_1800003755-t31_1-p1 or M153_6500029603-t31_1-p1

15. Glycyl-tRNA synthetase, EC 6.1.1.14
   ATP + Glycine + TRNA(Gly) -> AMP + Glycyl-tRNA(Gly) + Diphosphate  (cytosol)
   Genes: M153_1401000182-t31_1-p1

16. Histidyl-tRNA synthetase, EC 6.1.1.21
   ATP + L-Histidine + TRNA(His) -> AMP + L-Histidyl-tRNA(His) + Diphosphate  (cytosol)
   Genes: M153_13700000794-t31_1-p1 or M153_282490001-t31_1-p1

17. Isoleucyl-tRNA synthetase, EC 6.1.1.5
   ATP + L-Isoleucine + TRNA(Ile) -> AMP + L-Isoleucyl-tRNA(Ile) + Diphosphate  (cytosol)
   Genes: M153_11200017358-t31_1-p1

18. Prolyl-tRNA synthetase, EC 6.1.1.15
   ATP + L-Proline + TRNA(Pro) -> AMP + Diphosphate + L-Prolyl-tRNA(Pro)  (cytosol)
   Genes: M153_18310001337-t31_1-p1

19. Seryl-tRNA synthetase, EC 6.1.1.11
   ATP + L-Serine + TRNA(Ser) -> AMP + Diphosphate + L-Seryl-tRNA(Ser)  (cytosol)
   Genes: M153_15867000729-t31_1-p1 or M153_19630001192-t31_1-p1

20. Tyrosyl-tRNA synthetase, EC 6.1.1.1
   ATP + TRNA(Tyr) + L-Tyrosine -> AMP + Diphosphate + L-Tyrosyl-tRNA(Tyr)  (cytosol)
   Genes: M153_4378000159-t31_1-p1

Genes: M153_1490006452-t31_1-p1, M153_210004843-t31_1-p1, M153_9400015697-t31_1-p1, M153_1100062646-t31_1-p1, M153_11240003342-t31_1-p1, M153_12698000833-t31_1-p1, M153_2289000809-t31_1-p1, M153_65170001-t31_1-p1, M153_814000782-t31_1-p1, M153_23820002-t31_1-p1, M153_27570001651-t31_1-p1, M153_21710002204-t31_1-p1, M153_29300084-t31_1-p1, M153_15867000729-t31_1-p1, M153_107720001-t31_1-p1, M153_3340005162-t31_1-p1, M153_22570001062-t31_1-p1, M153_10008200-t31_1-p1, M153_12730001974-t31_1-p1, M153_844000203-t31_1-p1, M153_14718000255-t31_1-p1, M153_15470001139-t31_1-p1, M153_1800003755-t31_1-p1, M153_6500029603-t31_1-p1, M153_1401000182-t31_1-p1, M153_13700000794-t31_1-p1, M153_282490001-t31_1-p1, M153_11200017358-t31_1-p1, M153_18310001337-t31_1-p1, M153_19630001192-t31_1-p1, M153_4378000159-t31_1-p1